One subsystem of AGORA2 Streptococcus agalactiae 09mas018883, a genome-scale metabolic model of Streptococcus agalactiae 09mas018883, version 2.01: 60 reactions and 33 genes.

- CMP + 2 H+ + Plasmenylethanolamine ⇌ 1-Alkenyl-2-acylglycerol + CDP-ethanolamine(1-) in the cytosol. R07384, encoded by BSA_RS01795 or mraY.
- N-Acetyl-beta-D-mannosaminyl-1,4-N-acetyl-D- glucosaminyldiphosphoundecaprenol + 45 CDPglycerol ⇌ 45 CMP + 45 H+ + Prenol-45n teichoic acid in the cytosol. CDP-glycerol polyglycerophosphate glycerophosphotransferase, no gene assigned.
- 45 D-alanine + 45 ATP + Prenol-45n teichoic acid → 45 AMP + 45 H2O + 45 Diphosphate + Prenol-45n teichoic acid-alanine substituted in the cytosol. D-alanine-polyphosphoribitol ligase, encoded by BSA_RS09155 and BSA_RS09145 and (BSA_RS09150 or dltC) and BSA_RS09160.
- Peptidoglycan polymer (n-1 subunits) + Prenol-45n teichoic acid-alanine substituted ⇌ glycerol teichoic acid (n=45), linked, D-ala substituted + Undecaprenyl phosphate in the cytosol. Teichoic acid D-alanine substituted export, no gene assigned.
- UDP-N-acetyl-alpha-D-glucosamine(2-) + Undecaprenyl phosphate → UMP + Undecaprenyl diphospho N-acetyl-glucosamine in the cytosol. UDP-N-acetylglucosamine:undecaprenylphosphate N-acetylglucosamine -1-phosphate transferase (EC 2.7.8.33), encoded by BSA_RS00940.
- H2O + 30 UDP-N-acetyl-D-galactosamine(2-) + 30 UDPglucose ⇌ minor teichoic acid (acetylgalactosamine glucose phosphate, n=30) + 30 UDP + 30 UMP in the cytosol. Minor teichoic acid synthesis (n=30), no gene assigned.
- UDP-N-acetylmuramoyl-L-alanyl-gamma-D-glutamyl-L-lysyl-D-alanyl-D-alanine + Undecaprenyl phosphate → Undecaprenyl-diphospho-N-acetylmuramoyl-L-alanyl-gamma-D-glutamyl-L-lysyl-D-alanyl-D-alanine + UMP in the cytosol. phospho-N-acetylmuramoyl-pentapeptide-transferase (gamma-glutamate) (EC 2.7.8.13), encoded by BSA_RS01795 or mraY.
- Undecaprenyl-diphospho-N-acetylmuramoyl-L-alanyl-gamma-D-glutamyl-L-lysyl-D-alanyl-D-alanine + UDP-N-acetyl-alpha-D-glucosamine(2-) → H+ + Undecaprenyl-diphospho-N-acetylmuramoyl-(N-acetylglucosamine)-L-alanyl-gamma-D-glutamyl-L-lysyl-D-alanyl-D-alanine + UDP in the cytosol. UDP-N-acetylglucosamine-N-acetylmuramyl-(pentapeptide)pyrophosphoryl-undecaprenol N-acetylglucosamine transferase (EC 2.4.1.227), encoded by BSA_RS02790 or QOR44_RS02635.
- ATP + Ammonium + Undecaprenyl-diphospho-N-acetylmuramoyl-(N-acetylglucosamine)-L-alanyl-gamma-D-glutamyl-L-lysyl-D-alanyl-D-alanine → ADP + H+ + phosphate + Undecaprenyl-diphospho-N-acetylmuramoyl-(N-acetylglucosamine)-L-alanyl-D-isoglutaminyl-L-lysyl-D-alanyl-D-alanine in the cytosol. glutamine synthetase (uaaGgla) (EC 6.3.1.2), encoded by BSA_RS09025.
- Undecaprenyl phosphate + UDP-N-acetylmuramoyl-L-alanyl-D-glutamyl-meso-2,6-diaminopimeloyl-D-alanyl-D-alanine → Undecaprenyl-diphospho-N-acetylmuramoyl-L-alanyl-D-glutamyl-meso-2,6-diaminopimeloyl-D-alanyl-D-alanine + UMP in the cytosol. phospho-N-acetylmuramoyl-pentapeptide-transferase (meso-2,6-diaminopimelate) (EC 2.7.8.13), encoded by mraY or BSA_RS01795.
- UDP-N-acetyl-alpha-D-glucosamine(2-) + Undecaprenyl-diphospho-N-acetylmuramoyl-L-alanyl-D-glutamyl-meso-2,6-diaminopimeloyl-D-alanyl-D-alanine → H+ + Undecaprenyl-diphospho-N-acetylmuramoyl-(N-acetylglucosamine)-L-ala-D-glu-meso-2,6-diaminopimeloyl-D-ala-D-ala + UDP in the cytosol. UDP-N-acetylglucosamine-N-acetylmuramyl-(pentapeptide)pyrophosphoryl-undecaprenol N-acetylglucosamine transferase (EC 2.4.1.227), encoded by QOR44_RS02635 or BSA_RS02790.
- ATP + Ammonium + Undecaprenyl-diphospho-N-acetylmuramoyl-(N-acetylglucosamine)-L-ala-D-glu-meso-2,6-diaminopimeloyl-D-ala-D-ala → ADP + H+ + phosphate + Undecaprenyl-diphospho-N-acetylmuramoyl-(N-acetylglucosamine)-L-alanyl-D-glutaminyl-meso-2,6-diaminopimeloyl-D-alanyl-D-alanine in the cytosol. glutamine synthetase (uaagmda) (EC 6.3.1.2), encoded by BSA_RS09025.
- Peptidoglycan polymer (n-1 subunits) + H+ + Undecaprenyl-diphospho-N-acetylmuramoyl-(N-acetylglucosamine)-L-ala-D-glu-meso-2,6-diaminopimeloyl-D-ala-D-ala → Peptidoglycan polymer (n subunits) + CO2 + Undecaprenyl diphosphate in the cytosol. Peptidoglycan subunit synthesis, encoded by BSA_RS01060 or BSA_RS01845 or BSA_RS10085.
- H2O + Undecaprenyl diphosphate → H+ + phosphate + Undecaprenyl phosphate in the cytosol. undecaprenyl-diphosphatase (EC 3.6.1.27), encoded by BSA_RS00930 or WP_000905327.1.
- Peptidoglycan polymer (n-1 subunits) + Prenol-45n teichoic acid-glucose substituted ⇌ glycerol teichoic acid (n=45), linked, glucose substituted + Undecaprenyl phosphate in the cytosol. Teichoic acid glucose substituted export, no gene assigned.
- Peptidoglycan polymer (n-1 subunits) + Prenol-45n teichoic acid ⇌ glycerol teichoic acid (n=45), linked, unsubstituted + Undecaprenyl phosphate in the cytosol. Teichoic acid unsubstituted export, no gene assigned.
- Prenol-45n teichoic acid + 45 UDPglucose ⇌ 45 H+ + Prenol-45n teichoic acid-glucose substituted + 45 UDP in the cytosol. Polyglycerol-phosphate alpha-glucosyltransferase, no gene assigned.
- Ethanolamine → Acetaldehyde + Ammonium in the cytosol. Ethanolamine ammonia-lyase (EC 4.3.1.7), encoded by BSA_RS00395 or WP_000572887.1.
- Acetyl-CoA + D-Glucosamine 1-phosphate → N-Acetyl-D-glucosamine 1-phosphate + CoA + H+ in the cytosol. glucosamine-1-phosphate N-acetyltransferase (EC 2.3.1.157), encoded by 1309806.3.1514_5_4.peg.
- ATP + Ammonium + Undecaprenyl-diphospho-N-acetylmuramoyl-(N-acetylglucosamine)-L-alanyl-D-glutamyl-L-lysyl-D-alanyl-D-alanine → ADP + H+ + phosphate + Undecaprenyl-diphospho-N-acetylmuramoyl-(N-acetylglucosamine)-L-alanyl-D-glutaminyl-L-lysyl-D-alanyl-D-alanine in the cytosol. glutamine synthetase (uaaAgld) (EC 6.3.1.2), encoded by BSA_RS09025.
- Glycerol 3-phosphate + fa6coa,Iso-C16:0 CoA Isohexadecanoyl-CoA ⇌ 1-hexadecanoyl-sn-glycerol 3-phosphate + CoA in the cytosol. Hexadecanoyl(palmitoyl)-glycerol-3-phosphate O-acyltransferase, encoded by WP_001877125.1 or (BSA_RS00270 and BSA_RS06075).
- 1,2-Diisoheptadecanoyl-sn-glycerol + UDPglucose ⇌ H+ + Monoglucosyl-1,2 diisoheptadecanoylglycerol + UDP in the cytosol. isoheptadecanoyl-UDP-glucosyltransferase (monoglucosyl), no gene assigned.
- Monoglucosyl-1,2 diisoheptadecanoylglycerol + UDPglucose ⇌ Diglucosyl-1,2 diisoheptadecanoylglycerol + H+ + UDP in the cytosol. isoheptadecanoyl-UDP-glucosyltransferase (diglucosyl), no gene assigned.
- 24 CDPglycerol + Diglucosyl-1,2 diisoheptadecanoylglycerol ⇌ 24 CMP + 24 H+ + Isoheptadecanoyllipoteichoic acid (n=24), linked, unsubstituted in the cytosol. isoheptadecanoyl-lipoteichoic acid synthesis (n=24), linked, unsubstituted (EC 2.7.8.12), no gene assigned.
- Isoheptadecanoyllipoteichoic acid (n=24), linked, unsubstituted + 24 UDPglucose ⇌ 24 H+ + Isoheptadecanoyllipoteichoic acid (n=24), linked, glucose substituted + 24 UDP in the cytosol. Isoheptadecanoyl-lipoteichoic acid synthesis n=24 linked glucose substituted, no gene assigned.
- 24 D-alanine + 24 ATP + Isoheptadecanoyllipoteichoic acid (n=24), linked, unsubstituted → 24 AMP + 24 H2O + Isoheptadecanoyllipoteichoic acid (n=24), linked, D-alanine substituted + 24 Diphosphate in the cytosol. Isoheptadecanoyl-lipoteichoic acid synthesis n=24 unlinked D-alanine substituted, encoded by BSA_RS09145.
- Isoheptadecanoyllipoteichoic acid (n=24), linked, unsubstituted + 24 UDP-N-acetyl-alpha-D-glucosamine(2-) ⇌ 24 H+ + Isoheptadecanoyllipoteichoic acid (n=24), linked, N-acetyl-D-glucosamine + 24 UDP in the cytosol. isoheptadecanoyl-lipoteichoic acid synthesis (n=24), linked, N-acetylglucosamine substituted (EC 2.7.8.-), encoded by BSA_RS00940.
- D-Glucosamine 1-phosphate ⇌ D-Glucosamine 6-phosphate in the cytosol. phosphoglucosamine mutase (EC 5.4.2.10), encoded by 1309806.3.885_3.peg.
- Glycerol 3-phosphate + Stearoyl-CoA (n-C18:0CoA) → 1-octadecanoyl-sn-glycerol 3-phosphate + CoA in the cytosol. Stearoyl-glycerol-3-phosphate O-acyltransferase, encoded by WP_001877125.1 or (BSA_RS00270 and BSA_RS06075).
- 1,2-Diacyl-sn-glycerol (dioctadecanoyl, n-C18:0) + UDPglucose → H+ + Monoglucosyl-1,2 distearoylglycerol + UDP in the cytosol. Stearoyl-UDP-glucosyltransferase monoglucosyl, no gene assigned.
- Monoglucosyl-1,2 distearoylglycerol + UDPglucose → Diglucosyl-1,2 distearoylglycerol + H+ + UDP in the cytosol. Stearoyl-UDP-glucosyltransferase diglucosyl, no gene assigned.
- 24 CDPglycerol + Diglucosyl-1,2 distearoylglycerol ⇌ 24 CMP + 24 H+ + Stearoyllipoteichoic acid (n=24), linked, unsubstituted in the cytosol. stearoyl-lipoteichoic acid synthesis (n=24), linked, unsubstituted (EC 2.7.8.12), no gene assigned.
- Stearoyllipoteichoic acid (n=24), linked, unsubstituted + 24 UDPglucose ⇌ 24 H+ + Stearoyllipoteichoic acid (n=24), linked, glucose substituted + 24 UDP in the cytosol. Stearoyl-lipoteichoic acsd synthesis n=24 linked glucose substituted, no gene assigned.
- 24 D-alanine + 24 ATP + Stearoyllipoteichoic acid (n=24), linked, unsubstituted → 24 AMP + 24 H2O + 24 Diphosphate + Stearoyllipoteichoic acid (n=24), linked, D-alanine substituted in the cytosol. Stearoyl-lipoteichoic acid synthesis n=24 unlinked D-alanine substituted, encoded by BSA_RS09145.
- Stearoyllipoteichoic acid (n=24), linked, unsubstituted + 24 UDP-N-acetyl-alpha-D-glucosamine(2-) ⇌ 24 H+ + Stearoyllipoteichoic acid (n=24), linked, N-acetyl-D-glucosamine + 24 UDP in the cytosol. stearoyl-lipoteichoic acid synthesis (n=24), linked, N-acetylglucosamine substituted (EC 2.7.8.-), encoded by BSA_RS00940.
- Glycerol 3-phosphate + Tetradecanoyl-CoA (n-C14:0CoA) ⇌ 1-tetradecanoyl-sn-glycerol 3-phosphate + CoA in the cytosol. Tetradecanoyl-CoA(myristoyl)-glycerol-3-phosphate O-acyltransferase, encoded by WP_001877125.1 or (BSA_RS06075 and BSA_RS00270).
- dTDP-4-dehydro-6-deoxy-alpha-D-glucose(2-) → dTDP-4-dehydro-6-deoxy-L-mannose(2-) in the cytosol. DTDP-4-Dehydrorhamnose 3, 5-Epimerase (EC 5.1.3.13), encoded by WP_000139159.1 or BSA_RS06295.
- 24 CDPglycerol + Diglucosyl-1,2 dianteisoheptadecanoylglycerol ⇌ Anteisoheptadecanoyllipoteichoic acid (n=24), linked, unsubstituted + 24 CMP + 24 H+ in the cytosol. anteisoheptadecanoyl-lipoteichoic acid synthesis (n=24), linked, unsubstituted (EC 2.7.8.12), no gene assigned.
- Anteisoheptadecanoyllipoteichoic acid (n=24), linked, unsubstituted + 24 UDPglucose ⇌ Anteisoheptadecanoyllipoteichoic acid (n=24), linked, glucose substituted + 24 H+ + 24 UDP in the cytosol. Anteisoheptadecanoyl-lipoteichoic acid synthesis n=24 linked glucose substituted, no gene assigned.
- Anteisoheptadecanoyllipoteichoic acid (n=24), linked, unsubstituted + 24 D-alanine + 24 ATP → Anteisoheptadecanoyllipoteichoic acid (n=24), linked, D-alanine substituted + 24 AMP + 24 H2O + 24 Diphosphate in the cytosol. Anteisoheptadecanoyl-lipoteichoic acid synthesis n=24 unlinked D-alanine substituted, encoded by BSA_RS09145.
- Anteisoheptadecanoyllipoteichoic acid (n=24), linked, unsubstituted + 24 UDP-N-acetyl-alpha-D-glucosamine(2-) ⇌ Anteisoheptadecanoyllipoteichoic acid (n=24), linked, N-acetyl-D-glucosamine + 24 H+ + 24 UDP in the cytosol. anteisoheptadecanoyl-lipoteichoic acid synthesis (n=24), linked, N-acetylglucosamine substituted (EC 2.7.8.-), encoded by BSA_RS00940.
- 24 D-alanine + 24 ATP + Myristoyllipoteichoic acid (n=24), linked, unsubstituted → 24 AMP + 24 H2O + Myristoyllipoteichoic acid (n=24), linked, D-alanine substituted + 24 Diphosphate in the cytosol. Myristoyl-lipoteichoic acid synthesis n=24 unlinked D-alanine substituted, encoded by BSA_RS09145.
- 24 D-alanine + 24 ATP + Palmitoyllipoteichoic acid (n=24), linked, unsubstituted → 24 AMP + 24 H2O + Palmitoyllipoteichoic acid (n=24), linked, D-alanine substituted + 24 Diphosphate in the cytosol. Palmitoyl-lipoteichoic acid synthesis n=24 unlinked D-alanine substituted, encoded by BSA_RS09145.
- Anteisopentadecanoyllipoteichoic acid (n=24), linked, unsubstituted + 24 D-alanine + 24 ATP → Anteisopentadecanoyllipoteichoic acid (n=24), linked, D-alanine substituted + 24 AMP + 24 H2O + 24 Diphosphate in the cytosol. Anteisopentadecanoyl-lipoteichoic acid synthesis n=24 unlinked D-alanine substituted, encoded by BSA_RS09145.
- 24 D-alanine + 24 ATP + Isotetradecanoyllipoteichoic acid (n=24), linked, unsubstituted → 24 AMP + 24 H2O + Isotetradecanoyllipoteichoic acid (n=24), linked, D-alanine substituted + 24 Diphosphate in the cytosol. Isotetradecanoyl-lipoteichoic acid synthesis n=24 unlinked D-alanine substituted, encoded by BSA_RS09145.
- 24 D-alanine + 24 ATP + Isopentadecanoyllipoteichoic acid (n=24), linked, unsubstituted → 24 AMP + 24 H2O + Isopentadecanoyllipoteichoic acid (n=24), linked, D-alanine substituted + 24 Diphosphate in the cytosol. Isopentadecanoyl-lipoteichoic acid synthesis n=24 unlinked D-alanine substituted, encoded by BSA_RS09145.
- 24 D-alanine + 24 ATP + Isohexadecanoyllipoteichoic acid (n=24), linked, unsubstituted → 24 AMP + 24 H2O + Isohexadecanoyllipoteichoic acid (n=24), linked, D-alanine substituted + 24 Diphosphate in the cytosol. Isohexadecanoyl-lipoteichoic acid synthesis n=24 unlinked D-alanine substituted, encoded by BSA_RS09145.
- Myristoyllipoteichoic acid (n=24), linked, unsubstituted + 24 UDP-N-acetyl-alpha-D-glucosamine(2-) ⇌ 24 H+ + Myristoyllipoteichoic acid (n=24), linked, N-acetyl-D-glucosamine + 24 UDP in the cytosol. myristoyl-lipoteichoic acid synthesis (n=24), linked, N-acetylglucosamine substituted (EC 2.7.8.-), encoded by BSA_RS00940.
- Palmitoyllipoteichoic acid (n=24), linked, unsubstituted + 24 UDP-N-acetyl-alpha-D-glucosamine(2-) ⇌ 24 H+ + Palmitoyllipoteichoic acid (n=24), linked, N-acetyl-D-glucosamine + 24 UDP in the cytosol. palmitoyl-lipoteichoic acid synthesis (n=24), linked, N-acetylglucosamine substituted (EC 2.7.8.-), encoded by BSA_RS00940.
- Anteisopentadecanoyllipoteichoic acid (n=24), linked, unsubstituted + 24 UDP-N-acetyl-alpha-D-glucosamine(2-) ⇌ Anteisopentadecanoyllipoteichoic acid (n=24), linked, N-acetyl-D-glucosamine + 24 H+ + 24 UDP in the cytosol. anteisopentadecanoyl-lipoteichoic acid synthesis (n=24), linked, N-acetylglucosamine substituted (EC 2.7.8.-), encoded by BSA_RS00940.
- Isotetradecanoyllipoteichoic acid (n=24), linked, unsubstituted + 24 UDP-N-acetyl-alpha-D-glucosamine(2-) ⇌ 24 H+ + Isotetradecanoyllipoteichoic acid (n=24), linked, N-acetyl-D-glucosamine + 24 UDP in the cytosol. isotetradecanoyl-lipoteichoic acid synthesis (n=24), linked, N-acetylglucosamine substituted (EC 2.7.8.-), encoded by BSA_RS00940.
- Isopentadecanoyllipoteichoic acid (n=24), linked, unsubstituted + 24 UDP-N-acetyl-alpha-D-glucosamine(2-) ⇌ 24 H+ + Isopentadecanoyllipoteichoic acid (n=24), linked, N-acetyl-D-glucosamine + 24 UDP in the cytosol. isopentadecanoyl-lipoteichoic acid synthesis (n=24), linked, N-acetylglucosamine substituted (EC 2.7.8.-), encoded by BSA_RS00940.
- Isohexadecanoyllipoteichoic acid (n=24), linked, unsubstituted + 24 UDP-N-acetyl-alpha-D-glucosamine(2-) ⇌ 24 H+ + Isohexadecanoyllipoteichoic acid (n=24), linked, N-acetyl-D-glucosamine + 24 UDP in the cytosol. isohexadecanoyl-lipoteichoic acid synthesis (n=24), linked, N-acetylglucosamine substituted (EC 2.7.8.-), encoded by BSA_RS00940.
- H+ + NADPH + UDP-N-acetyl-3-O-(1-carboxyvinyl)-D-glucosamine → NADP+ + UDP-N-acetylmuramate in the cytosol. UDP-N-acetylenolpyruvoylglucosamine reductase (EC 1.1.1.158), encoded by murB or BSA_RS05815.
- L-alanine + ATP + UDP-N-acetylmuramate → ADP + H+ + phosphate + UDP-N-acetylmuramoyl-L-alanine in the cytosol. UDP-N-acetylmuramoyl-L-alanine synthetase (EC 6.3.2.8), encoded by BSA_RS08265.
- ATP + D-Glutamate + UDP-N-acetylmuramoyl-L-alanine → ADP + H+ + phosphate + UDP-N-acetylmuramoyl-L-alanyl-D-glutamate in the cytosol. UDP-N-acetylmuramoyl-L-alanyl-D-glutamate synthetase (EC 6.3.2.9), encoded by murD or BSA_RS02785.
- ATP + L-lysine + UDP-N-acetylmuramoyl-L-alanyl-D-glutamate ⇌ ADP + H+ + phosphate + UDP-N-acetylmuramoyl-L-alanyl-alpha-D-glutamyl-L-lysine in the cytosol. UDP-N-acetylmuramoyl-L-alanyl-D-glutamate:L-lysine ligase, encoded by BSA_RS02385 or QOR44_RS02240.
- meso-2,6-Diaminoheptanedioate + ATP + UDP-N-acetylmuramoyl-L-alanyl-D-glutamate → ADP + H+ + phosphate + UDP-N-acetylmuramoyl-L-alanyl-D-gamma-glutamyl-meso-2,6-diaminopimelate in the cytosol. UDP-N-acetylmuramoyl-L-alanyl-D-glutamyl-meso-2,6-diaminopimelate synthetase (EC 6.3.2.13), no gene assigned.
- D-Alanyl-D-alanine + ATP + UDP-N-acetylmuramoyl-L-alanyl-D-gamma-glutamyl-meso-2,6-diaminopimelate → ADP + H+ + phosphate + UDP-N-acetylmuramoyl-L-alanyl-D-glutamyl-meso-2,6-diaminopimeloyl-D-alanyl-D-alanine in the cytosol. UDP-N-acetylmuramoyl-L-alanyl-D-glutamyl-meso-2,6-diaminopimeloyl-D-alanyl-D-alanine synthetase (EC 6.3.2.15), no gene assigned.
- Farnesyl diphosphate + 8 Isopentenyl diphosphate → 8 Diphosphate + Undecaprenyl diphosphate in the cytosol. Undecaprenyl diphosphate synthase (EC 2.5.1.31), encoded by BSA_RS09515.

Genes: BSA_RS00940, BSA_RS09155, BSA_RS09145, BSA_RS09150, dltC, BSA_RS09160, BSA_RS02385, QOR44_RS02240, BSA_RS01795, mraY, BSA_RS00395, WP_000572887.1, 1309806.3.1514_5_4.peg, BSA_RS09025, WP_001877125.1, BSA_RS00270, BSA_RS06075, BSA_RS01060, BSA_RS01845, BSA_RS10085, 1309806.3.885_3.peg, WP_000139159.1, BSA_RS06295, BSA_RS02790, QOR44_RS02635, murD, BSA_RS02785, BSA_RS08265, murB, BSA_RS05815, BSA_RS00930, WP_000905327.1, BSA_RS09515

Subsystem: Cell wall biosynthesis